Nucleotide metabolism - Ignicoccus hospitalis
KEGG pathway iho01232
Organism: Ignicoccus hospitalis (Prokaryotes > Archaea > Thermoproteota > Ignicoccus)
The steps and any description are KEGG's general ones. This genome's genes are matched to them by orthology.
Class: Pathway map

Pyrimidine ribonucleotide biosynthesis, UMP => UDP/UTP,CDP/CTP (module M00052, complete in this genome)
1. UMP <=> UDP. ATP + UMP <=> ADP + UDP (R00158, EC 2.7.4.22). Catalysed by uridylate kinase: Igni_0733.
2. UDP <=> UTP. ATP + UDP <=> ADP + UTP (R00156, EC 2.7.4.6). Catalysed by nucleoside-diphosphate kinase: Igni_0725.
3. UTP => CTP. ATP + UTP + Ammonia <=> ADP + Orthophosphate + CTP (R00571, EC 6.3.4.2). Catalysed by CTP synthase: Igni_0331. Alternatively: ATP + UTP + L-Glutamine + H2O <=> ADP + Orthophosphate + CTP + L-Glutamate (R00573, EC 6.3.4.2). Catalysed by CTP synthase: Igni_0331.
4. CTP <=> CDP. ATP + CDP <=> ADP + CTP (R00570, EC 2.7.4.6). Catalysed by nucleoside-diphosphate kinase: Igni_0725.

Adenine ribonucleotide biosynthesis, IMP => ADP,ATP (module M00049, complete in this genome)
1. IMP => N6-(1,2-Dicarboxyethyl)-AMP. GTP + IMP + L-Aspartate <=> GDP + Orthophosphate + N6-(1,2-Dicarboxyethyl)-AMP (R01135, EC 6.3.4.4). Catalysed by adenylosuccinate synthase: Igni_0346.
2. N6-(1,2-Dicarboxyethyl)-AMP => AMP. N6-(1,2-Dicarboxyethyl)-AMP <=> Fumarate + AMP (R01083, EC 4.3.2.2). Catalysed by adenylosuccinate lyase: Igni_0400.
3. AMP <=> ADP. ATP + AMP <=> 2 ADP (R00127, EC 2.7.4.3). Catalysed by adenylate kinase: Igni_1198; adenylate kinase: Igni_0222, Igni_0957.
4. ADP <=> ATP. ATP + NDP <=> ADP + Nucleoside triphosphate (R00331, EC 2.7.4.6). Catalysed by nucleoside-diphosphate kinase: Igni_0725.

Deoxyribonucleotide biosynthesis, ADP/GDP/CDP/UDP => dATP/dGTP/dCTP/dUTP (module M00053, partly present)
1. ADP => dADP. Reaction R02017. No gene is listed for this step.
2. dADP <=> dATP. ATP + dADP <=> ADP + dATP (R01137, EC 2.7.4.6). Catalysed by nucleoside-diphosphate kinase: Igni_0725.
3. New starting compound: GDP => dGDP. Reaction R02019. No gene is listed for this step.
4. dGDP <=> dGTP. ATP + dGDP <=> ADP + dGTP (R01857, EC 2.7.4.6). Catalysed by nucleoside-diphosphate kinase: Igni_0725.
5. New starting compound: CDP => dCDP. Reaction R02024. No gene is listed for this step.
6. dCDP <=> dCTP. ATP + dCDP <=> ADP + dCTP (R02326, EC 2.7.4.6). Catalysed by nucleoside-diphosphate kinase: Igni_0725.
7. New starting compound: UDP <=> dUDP. Reaction R02018. No gene is listed for this step.
8. dUDP <=> dUTP. ATP + dUDP <=> ADP + dUTP (R02331, EC 2.7.4.6). Catalysed by nucleoside-diphosphate kinase: Igni_0725.

Pyrimidine deoxyribonucleotide biosynthesis, UDP => dTTP (module M00938, partly present)
1. UDP <=> dUDP. Reaction R02018. No gene is listed for this step.
2. dUDP <=> dUTP. Reaction R02331 (Igni_0725), as in step 8 of module M00053.
3. dUTP => dUMP. dUTP + H2O <=> dUMP + Diphosphate (R02100, EC 3.6.1.23). Catalysed by dUTP diphosphatase: Igni_0585.
4. dUMP => dTMP. 5,10-Methylenetetrahydrofolate + dUMP + NADPH + H+ <=> Tetrahydrofolate + dTMP + NADP+ (R06613, EC 2.1.1.148). Catalysed by thymidylate synthase (FAD): Igni_1422.
5. dTMP => dTDP. Reaction R02094. No gene is listed for this step.
6. dTDP <=> dTTP. ATP + dTDP <=> ADP + dTTP (R02093, EC 2.7.4.6). Catalysed by nucleoside-diphosphate kinase: Igni_0725.

Guanine ribonucleotide biosynthesis, IMP => GDP,GTP (module M00050, partly present)
1. IMP => Xanthosine 5'-phosphate. Reaction R01130. No gene is listed for this step.
2. Xanthosine 5'-phosphate => GMP. ATP + Xanthosine 5'-phosphate + Ammonia <=> AMP + Diphosphate + GMP (R01230, EC 6.3.5.2). Catalysed by GMP synthase (glutamine-hydrolysing): Igni_0637, Igni_1345. Alternatively: ATP + Xanthosine 5'-phosphate + L-Glutamine + H2O <=> AMP + Diphosphate + GMP + L-Glutamate (R01231, EC 6.3.5.2). Catalysed by GMP synthase (glutamine-hydrolysing): Igni_0637, Igni_1345.
3. GMP <=> GDP. Reaction R00332. No gene is listed for this step.
4. GDP <=> GTP. ATP + GDP <=> ADP + GTP (R00330, EC 2.7.4.6). Catalysed by nucleoside-diphosphate kinase: Igni_0725.

Further reactions
  CMP <=> CDP. ATP + CMP <=> ADP + CDP (R00512, EC 2.7.4.25). Catalysed by CMP/dCMP kinase: Igni_0756.
  dCMP <=> dCDP. ATP + dCMP <=> ADP + dCDP (R01665, EC 2.7.4.25). Catalysed by CMP/dCMP kinase: Igni_0756.
  dCTP => dUTP. dCTP + H2O <=> dUTP + Ammonia (R02325, EC 3.5.4.13). Catalysed by dCTP deaminase: Igni_0224.
  ATP => ADP. ATP + H2O <=> ADP + Orthophosphate (R00086, EC 3.6.1.15). Catalysed by nucleoside-triphosphatase: Igni_1066.
  ATP => dATP. ATP + Formate <=> dATP + CO2 + H2O (R11634, EC 1.1.98.6). Catalysed by ribonucleoside-triphosphate reductase (formate): Igni_0036.
  GTP => dGTP. GTP + Formate <=> dGTP + CO2 + H2O (R11633, EC 1.1.98.6). Catalysed by ribonucleoside-triphosphate reductase (formate): Igni_0036.
  UTP => dUTP. UTP + Formate <=> dUTP + CO2 + H2O (R11635, EC 1.1.98.6). Catalysed by ribonucleoside-triphosphate reductase (formate): Igni_0036.
  CTP => dCTP. CTP + Formate <=> dCTP + CO2 + H2O (R11636, EC 1.1.98.6). Catalysed by ribonucleoside-triphosphate reductase (formate): Igni_0036.
  XTP => Xanthosine 5'-phosphate. XTP + H2O <=> Xanthosine 5'-phosphate + Diphosphate (R02720, EC 3.6.1.66). Catalysed by XTP/dITP diphosphohydrolase: Igni_0179.
  dIDP <=> dITP. ATP + dIDP <=> ADP + dITP (R03530, EC 2.7.4.6). Catalysed by nucleoside-diphosphate kinase: Igni_0725.
  dITP => 2'-Deoxyinosine 5'-phosphate. dITP + H2O <=> 2'-Deoxyinosine 5'-phosphate + Diphosphate (R03531, EC 3.6.1.66). Catalysed by XTP/dITP diphosphohydrolase: Igni_0179.
  XTP => XDP. XTP + H2O <=> XDP + Orthophosphate (R12589, EC 3.6.1.73). Catalysed by inosine/xanthosine triphosphatase: Igni_0375.
  ITP => IDP. ITP + H2O <=> IDP + Orthophosphate (R00719, EC 3.6.1.73). Catalysed by inosine/xanthosine triphosphatase: Igni_0375.
  IDP <=> ITP. ATP + IDP <=> ADP + ITP (R00722, EC 2.7.4.6). Catalysed by nucleoside-diphosphate kinase: Igni_0725.
  dAMP <=> dADP. ATP + dAMP <=> ADP + dADP (R01547, EC 2.7.4.3). Catalysed by adenylate kinase: Igni_1198; adenylate kinase: Igni_0222, Igni_0957.

Modules complete in this genome
  Adenine ribonucleotide biosynthesis, IMP => ADP,ATP (M00049)
  Pyrimidine ribonucleotide biosynthesis, UMP => UDP/UTP,CDP/CTP (M00052)
